KBase model GCF_001865855.1: Naphthalene degradation
Organism: Nocardia seriolae
3 reactions and 5 genes.
The model file names no subsystems; reactions are grouped by the subsystem or pathway that their identifiers have in BiGG, VMH, KEGG or MetaCyc, so a group may be only a fragment of its pathway.

1. salicylate,NADH:oxygen oxidoreductase (1-hydroxylating,decarboxylating), EC 1.14.13.1
   NADH + O2 + 2 H+ + 3-Methylsalicylate => H2O + NAD + CO2 + 3-Methylcatechol  (cytosol)
   Genes: NS506_RS17750 and NS506_RS08805 and NS506_RS12140 and NS506_RS29940 and NS506_RS34720

2. salicylate,NADH:oxygen oxidoreductase (1-hydroxylating,decarboxylating), EC 1.14.13.1
   NADH + O2 + 2 H+ + m-Cresotic acid => H2O + NAD + CO2 + 4-Methylcatechol  (cytosol)
   Genes: NS506_RS17750 and NS506_RS08805 and NS506_RS12140 and NS506_RS29940 and NS506_RS34720

3. salicylate,NADH:oxygen oxidoreductase (1-hydroxylating,decarboxylating), EC 1.14.13.1
   NADH + O2 + 2 H+ + 4-Hydroxymethylsalicylate => H2O + NAD + CO2 + 4-Hydroxymethylcatechol  (cytosol)
   Genes: NS506_RS17750 and NS506_RS08805 and NS506_RS12140 and NS506_RS29940 and NS506_RS34720

Genes: NS506_RS17750, NS506_RS08805, NS506_RS12140, NS506_RS29940, NS506_RS34720